Path2Models BMID000000142037: Ether lipid metabolism
Organism: Clostridium botulinum (strain ATCC 19397 / Type A)
2 reactions and 1 gene.
The model assigns no subsystems; reactions are grouped by the KEGG pathway of their KEGG reaction, so a group may be only a fragment of its pathway. Arrows are two-way because the pipeline did not curate directions.

1. Plasmenylethanolamine ethanolamine phosphohydrolase, EC 3.1.4.3
   H(+) + phosphoethanolamine + 1-O-(alk-1-enyl)-2-O-acylglycerol ⇌ 1-(alk-1-enyl)-2-acyl-sn-glycero-3-phosphoethanolamine + H2O  (intracellular)
   Genes: CLB_2576

2. R07384, EC 2.7.8.1
   H(+) + 1-(alk-1-enyl)-2-acyl-sn-glycero-3-phosphoethanolamine + CMP ⇌ 1-O-(alk-1-enyl)-2-O-acylglycerol + CDP-ethanolamine(1-)  (intracellular)
   Genes: CLB_2576